One subsystem of SRR9220185.asm1 (Gibbons-Lab/2021_microbiome_course_data), a genome-scale metabolic model of an organism or community that the file does not name: 4 reactions and 1 gene.
The model file names no subsystems; reactions are grouped by the subsystem or pathway that their identifiers have in BiGG, VMH, KEGG or MetaCyc, so a group may be only a fragment of its pathway.

- Galactomannan(n=4 repeat units mannose, alpha-1,4 man) + 3 H2O => D-Galactose + 3 D-Mannose in the cytosol. Hydrolysis of galactomannan, encoded by k141_160_29.
- Galactomannan(n=6 repeat units mannose, alpha-1,4 man) + 5 H2O => 2 D-Galactose + 4 D-Mannose in the cytosol. Hydrolysis of galactomannan, encoded by k141_160_29.
- H2O + Mannotriose (beta-1,4) => D-Mannose + Mannobiose (beta-1,4) in the cytosol. Mannase, no gene assigned.
- H2O + Mannobiose (beta-1,4) => 2 D-Mannose in the cytosol. Mannase, no gene assigned.

Subsystem: Mannan Metabolism